One subsystem of ec042 (PaulineGHG/aucomana), a genome-scale metabolic model of an organism or community that the file does not name: 12 reactions and 29 genes.

- D-sedoheptulose 7-phosphate + D-glyceraldehyde 3-phosphate <-> D-ribose 5-phosphate + D-xylulose 5-phosphate in the cytosol. transketolase 2, encoded by (EC042_2664) or (EC042_3144).
- D-ribose 5-phosphate <-> D-ribulose 5-phosphate in the cytosol. ribose 5-phosphate isomerase A, encoded by (EC042_3124) or (EC042_4457).
- D-ribulose 5-phosphate <-> D-xylulose 5-phosphate in the cytosol. ribulose-phosphate 3-epimerase, encoded by EC042_3647.
- 2-phospho-D-glycerate <-> H2O + phosphoenolpyruvate in the cytosol. enolase, encoded by (EC042_1728) or (EC042_2978).
- phosphoenolpyruvate + ADP + H+ -> pyruvate + ATP in the cytosol. pyruvate kinase I, encoded by (EC042_1843) or (EC042_2021).
- 2-phospho-D-glycerate <-> 3-phospho-D-glycerate in the cytosol. phosphoglycerate mutase 2, encoded by (EC042_0775) or (EC042_3922) or (EC042_4892).
- 3-phospho-D-glycerate + ATP <-> 3-phospho-D-glyceroyl phosphate + ADP in the cytosol. phosphoglycerate kinase, encoded by EC042_3135.
- D-glyceraldehyde 3-phosphate + phosphate + NAD+ <-> H+ + 3-phospho-D-glyceroyl phosphate + NADH in the cytosol. glyceraldehyde-3-phosphate dehydrogenase C, encoded by (EC042_1547) or (EC042_1945).
- ATP + acetate <-> ADP + acetyl phosphate in the cytosol. Acetate kinase, encoded by (EC042_3407) or (EC042_2537) or (EC042_2016).
- D-glucopyranose + ATP -> D-glucopyranose 6-phosphate + ADP + H+ in the cytosol. Glucokinase, encoded by (EC042_1189) or (EC042_1255) or (EC042_2607) or (EC042_3506) or (EC042_1256) or (EC042_0704) or (EC042_1742).
- D-glucopyranose 6-phosphate <-> β-D-fructofuranose 6-phosphate in the cytosol. glucose-6-phosphate isomerase, encoded by EC042_4395.
- D-sedoheptulose 7-phosphate + D-glyceraldehyde 3-phosphate <-> β-D-fructofuranose 6-phosphate + D-erythrose 4-phosphate in the cytosol. transaldolase A, encoded by (EC042_2663) or (EC042_0009) or (EC042_0914).

Subsystem: Bifidobacterium shunt